AGORA2 Streptococcus pneumoniae 2070109: genome-scale metabolic model of Streptococcus pneumoniae 2070109 (version 2.01)
AGORA2 reconstructs the metabolism of human-associated microbes: drafts from KBase/ModelSEED refined with the DEMETER pipeline (Heinken et al. 2023, PMID 36658342).

The model has 1083 reactions, 936 metabolites and 639 genes. Metabolites by compartment: cytosol 799, extracellular space 137.

Subsystems (reactions, genes):
- Exchange/demand reaction: 150, 110
- Transport, extracellular: 136, 120
- Glycerophospholipid metabolism: 123, 15
- Fatty acid synthesis: 92, 3
- Cell wall biosynthesis: 52, 20
- Nucleotide interconversion: 51, 22
- Glycolysis/gluconeogenesis: 29, 30
- Folate metabolism: 23, 17
- Valine, leucine, and isoleucine metabolism: 22, 14
- Pyrimidine synthesis: 22, 15
- Ubiquinone and other terpenoid-quinone biosynthesis: 21, 1
- Methionine and cysteine metabolism: 20, 22
- Peptide metabolism: 18, 2
- Starch and sucrose metabolism: 18, 6
- Pentose phosphate pathway: 18, 19
- Pyruvate metabolism: 15, 18
- Arginine and proline metabolism: 14, 10
- Aminosugar metabolism: 13, 15
- Glycine, serine, alanine, and threonine metabolism: 12, 10
- Vitamin B12 metabolism: 11, 1
- Purine synthesis: 11, 10
- Vitamin B2 metabolism: 11, 9
- Phenylalanine metabolism: 11, 12
- NAD metabolism: 11, 9
- Galactose metabolism: 10, 13
- Tryptophan metabolism: 9, 11
- CoA synthesis: 9, 9
- Alanine and aspartate metabolism: 9, 11
- Thiamine metabolism: 9, 12
- Lysine metabolism: 8, 8
- Plant polysaccharide degradation: 8, 2
- Purine catabolism: 7, 6
- Heme synthesis: 7, 2
- Cholesterol metabolism: 7, 1
- Pentose and glucuronate interconversions: 6, 6
- Glutamate metabolism: 6, 6
- Pyrimidine catabolism: 6, 6
- Fructose and mannose metabolism: 6, 7
- Glutathione metabolism: 5, 3
- Squalene and cholesterol synthesis: 5, 5
- Vitamin B6 metabolism: 4, 5
- Nucleotide salvage pathway: 4, 4
- Reactions with no subsystem: 4, 5
- Urea cycle: 4, 2
- Tetrahydrobiopterin metabolism: 3, 2
- Hyaluronan metabolism: 3, 0
- Terpenoid backbone biosynthesis: 3, 1
- Inositol phosphate metabolism: 3, 1
- Propanoate metabolism: 3, 4
- Tyrosine metabolism: 3, 4
- Butanoate metabolism: 2, 5
- Fatty acid oxidation: 2, 3
- Drug metabolism: 2, 2
- Citric acid cycle: 2, 0
- Nucleotide sugar metabolism: 2, 2
- Lipopolysaccharide biosynthesis: 2, 2
- tRNA Charging: 2, 1
- ROS detoxification: 2, 2
- Benzoate degradation: 1, 1
- Ascorbate and aldarate metabolism: 1, 1
- Biotin metabolism: 1, 3
- Miscellaneous: 1, 1
- Biosynthesis of siderophore group nonribosomal peptides: 1, 1
- Glyoxylate and dicarboxylate metabolism: 1, 1
- Oxidative phosphorylation: 1, 1
- Lipoate metabolism: 1, 1
- Others: 1, 2
- Sulfur metabolism: 1, 2
- Methane metabolism: 1, 0
- Unassigned: 1, 2